Pathway: Homologous recombination - Clostridium sp. MD294
KEGG pathway clod03440
Organism: Clostridium sp. MD294 (Prokaryotes > Bacteria > Clostridia > Clostridium)
Genes are placed on KEGG's reference pathway by orthology. The organism may not use every step.
Only part of this genome's gene assignments is listed here.
Class: Genetic Information Processing > Replication and repair

Homologous recombination (HR) is essential for the accurate repair of DNA double-strand breaks (DSBs), potentially lethal lesions. HR takes place in the late S-G2 phase of the cell cycle and involves the generation of a single-stranded region of DNA, followed by strand invasion, formation of a Holliday junction, DNA synthesis using the intact strand as a template, branch migration and resolution. It is investigated that RecA/Rad51 family proteins play a central role. The breast cancer susceptibility protein Brca2 and the RecQ helicase BLM (Bloom syndrome mutated) are tumor suppressors that maintain genome integrity, at least in part, through HR.

## Genes
pnp (C820_001997): (GenBank) Polyribonucleotide nucleotidyltransferase [K00962; EC 2.7.7.8]
dnaB (C820_001941): (GenBank) Replicative DNA helicase [K02314; EC 5.6.2.3]
dnaC (C820_002835): (GenBank) Replicative DNA helicase [K02314; EC 5.6.2.3]
dnaA_2 (C820_000833): DNA replication protein DnaC [K02315]
dnaG_1 (C820_000391): (GenBank) DNA primase [K02316; EC 2.7.7.101]
polA (C820_001541): (GenBank) DNA polymerase I [K02335; EC 2.7.7.7]
dnaE (C820_001280): (GenBank) DNA polymerase III subunit alpha [K02337; EC 2.7.7.7]
dnaN (C820_000691): (GenBank) Beta sliding clamp [K02338; EC 2.7.7.7]
yqeN (C820_002074): (GenBank) putative protein YqeN [K02340; EC 2.7.7.7]
C820_000398: hypothetical protein [K02341; EC 2.7.7.7]
C820_000860: hypothetical protein [K02343; EC 2.7.7.7]
ssb (C820_000960): single-strand DNA-binding protein [K03111]
ssbA (C820_001790): single-strand DNA-binding protein [K03111]
topB_1 (C820_000342): (GenBank) DNA topoisomerase 3 [K03169; EC 5.6.2.1]
topB_2 (C820_001234): (GenBank) DNA topoisomerase 3 [K03169; EC 5.6.2.1]
topB_3 (C820_002190): (GenBank) DNA topoisomerase 3 [K03169; EC 5.6.2.1]
C820_000392: hypothetical protein [K03546]
sbcD (C820_000393): DNA repair protein SbcD/Mre11 [K03547]
ruvB (C820_000043): (GenBank) Holliday junction ATP-dependent DNA helicase RuvB [K03551; EC 5.6.2.4]
recA (C820_000464): recombination protein RecA [K03553]
recX (C820_000428): regulatory protein [K03565]
recD2 (C820_001055): (GenBank) ATP-dependent RecD-like DNA helicase [K03581; EC 3.1.11.5]
recO (C820_000932): DNA repair protein RecO (recombination protein O) [K03584]
recF (C820_000693): DNA replication and repair protein RecF [K03629]
recN (C820_001673): DNA repair protein RecN (Recombination protein N) [K03631]
recG (C820_000107): (GenBank) ATP-dependent DNA helicase RecG [K03655; EC 5.6.2.4]
yjcD (C820_000193): (GenBank) Putative ATP-dependent DNA helicase YjcD [K03657; EC 5.6.2.4]
pcrA (C820_002039): (GenBank) ATP-dependent DNA helicase PcrA [K03657; EC 5.6.2.4]
recU (C820_000512): recombination protein U [K03700]
polC (C820_002369): (GenBank) DNA polymerase III PolC-type [K03763; EC 2.7.7.7]
priA (C820_000123): (GenBank) primosomal protein N' [K04066; EC 5.6.2.4]
recJ (C820_001380): single-stranded-DNA-specific exonuclease [K07462; EC 3.1.-.-]
addA (C820_002184): (GenBank) ATP-dependent helicase\/nuclease subunit A [K16898; EC 5.6.2.4, 3.1.-.-]
addB (C820_000046): (GenBank) ATP-dependent helicase\/deoxyribonuclease subunit B [K16899; EC 5.6.2.4, 3.1.-.-]
